lipoate biosynthesis and incorporation (yeast) in an organism or community that the file does not name
Subsystem of Muricauda_eckloniae (AuReMe/HoloInteract), a genome-scale metabolic model of an organism or community that the file does not name. It holds 3 reactions and 1 gene.
The model file names no subsystems; reactions are grouped by the subsystem or pathway that their identifiers have in BiGG, VMH, KEGG or MetaCyc, so a group may be only a fragment of its pathway.

- 2 S-adenosyl-L-methionine + a [glycine-cleavage complex H protein] N6-octanoyl-L-lysine + 2 a sulfurated + 2 a reduced [2Fe-2S] ferredoxin => a [glycine-cleavage complex H protein] N6-[(R)-lipoyl]-L-lysine + 2 L-methionine + 2 5'-deoxyadenosine + 2 an unsulfurated + 2 an oxidized [2Fe-2S] ferredoxin in the cytosol. RXN-14950, encoded by BSI__Clin_U_DA1__k141_33122_27.
- 2 S-adenosyl-L-methionine + a [pyruvate dehydrogenase E2 protein] N6-octanoyl-L-lysine + 2 a sulfurated + 2 a reduced [2Fe-2S] ferredoxin <=> a [pyruvate dehydrogenase E2 protein] N6-lipoyl-L-lysine + 2 L-methionine + 2 5'-deoxyadenosine + 2 an unsulfurated + 2 an oxidized [2Fe-2S] ferredoxin in the cytosol. RXN-14957, encoded by BSI__Clin_U_DA1__k141_33122_27.
- 2 S-adenosyl-L-methionine + a [2-oxoglutarate-dehydrogenase E2 protein] N6-octanoyl-L-lysine + 2 a sulfurated + 2 a reduced [2Fe-2S] ferredoxin <=> a [2-oxoglutarate dehydrogenase E2 protein] N6-lipoyl-L-lysine + 2 L-methionine + 2 5'-deoxyadenosine + 2 an unsulfurated + 2 an oxidized [2Fe-2S] ferredoxin in the cytosol. RXN-14959, encoded by BSI__Clin_U_DA1__k141_33122_27.